filtered-Reactions.tbl (DriesClose/Validation-PaRMMoSaHN): 2-methyl-branched fatty acid beta-oxidation
Organism: an organism or community that the file does not name
39 reactions and 3 genes.

- CoA + 3-Oxoadipyl-CoA → Acetyl-CoA + Succinyl-CoA in the cytosol. Succinyl-CoA:acetyl-CoA C-acyltransferase (EC 2.3.1.9, 2.3.1.16), encoded by OCPOBL_18985. KEGG R00829; MetaNetX MNXR94967.
- Acetyl-CoA + Propionyl-CoA ⇌ CoA + 2-Methylacetoacetyl-CoA in the cytosol. acetyl-CoA:propanoyl-CoA 2-C-acetyltransferase (EC 2.3.1.9, 2.3.1.16), encoded by OCPOBL_18985. KEGG R00927; MetaNetX MNXR95195.
- Acetyl-CoA + Butyryl-CoA ⇌ CoA + 3-Oxohexanoyl-CoA in the cytosol. butanoyl-CoA:acetyl-CoA C-butanoyltransferase (EC 2.3.1.9, 2.3.1.16), encoded by OCPOBL_18985. KEGG R01177; MetaNetX MNXR95196.
- NAD + (S)-Hydroxyhexanoyl-CoA ⇌ H+ + NADH + 3-Oxohexanoyl-CoA in the cytosol. (S)-Hydroxyhexanoyl-CoA:NAD+ oxidoreductase (EC 1.1.1.35), encoded by OCPOBL_18975. KEGG R04748; MetaNetX MNXR100543.
- Acetyl-CoA + Octanoyl-CoA ⇌ CoA + 3-Oxodecanoyl-CoA in the cytosol. Octanoyl-CoA:acetyl-CoA C-acyltransferase (EC 2.3.1.9, 2.3.1.16), encoded by OCPOBL_18985. KEGG R03778; MetaNetX MNXR95198.
- NAD + (S)-Hydroxydecanoyl-CoA ⇌ H+ + NADH + 3-Oxodecanoyl-CoA in the cytosol. (S)-Hydroxydecanoyl-CoA:NAD+ oxidoreductase (EC 1.1.1.35), encoded by OCPOBL_18975. KEGG R04743; MetaNetX MNXR100545.
- Acetyl-CoA + Myristoyl-CoA ⇌ CoA + 3-Oxopalmitoyl-CoA in the cytosol. myristoyl-CoA:acetylCoA C-myristoyltransferase (EC 2.3.1.9, 2.3.1.16), encoded by OCPOBL_18985. KEGG R03991; MetaNetX MNXR95203.
- NAD + (S)-3-Hydroxyhexadecanoyl-CoA ⇌ H+ + NADH + 3-Oxopalmitoyl-CoA in the cytosol. (S)-3-Hydroxyhexadecanoyl-CoA:NAD+ oxidoreductase (EC 1.1.1.35), encoded by OCPOBL_18975. KEGG R04737; MetaNetX MNXR100548.
- Acetyl-CoA + Decanoyl-CoA ⇌ CoA + 3-Oxododecanoyl-CoA in the cytosol. Decanoyl-CoA:acetyl-CoA C-acyltransferase (EC 2.3.1.9, 2.3.1.16), encoded by OCPOBL_18985. KEGG R04742; MetaNetX MNXR95200.
- NAD + (S)-3-Hydroxydodecanoyl-CoA ⇌ H+ + NADH + 3-Oxododecanoyl-CoA in the cytosol. (S)-3-Hydroxydodecanoyl-CoA:NAD+ oxidoreductase (EC 1.1.1.35), encoded by OCPOBL_18975. KEGG R04741; MetaNetX MNXR100546.
- Acetyl-CoA + Hexanoyl-CoA ⇌ CoA + 3-Oxooctanoyl-CoA in the cytosol. Hexanoyl-CoA:acetyl-CoA C-acyltransferase (EC 2.3.1.9, 2.3.1.16), encoded by OCPOBL_18985. KEGG R04747; MetaNetX MNXR109092.
- NAD + (S)-Hydroxyoctanoyl-CoA ⇌ H+ + NADH + 3-Oxooctanoyl-CoA in the cytosol. (S)-Hydroxyoctanoyl-CoA:NAD+ oxidoreductase (EC 1.1.1.35), encoded by OCPOBL_18975. KEGG R04745; MetaNetX MNXR100544.
- CoA + Benzoyl acetyl-CoA ⇌ H+ + Acetyl-CoA + Benzoyl-CoA in the cytosol. rxn03796 (EC 2.3.1.9, 2.3.1.16), encoded by OCPOBL_18985. KEGG R05506; MetaNetX MNXR109642.
- Acetyl-CoA + Acyl-CoA ⇌ CoA + 3-Oxoacyl-CoA in the cytosol. Acyl-CoA:acetyl-CoA C-acyltransferase (EC 2.3.1.9, 2.3.1.16), encoded by OCPOBL_18985. KEGG R00391; MetaNetX MNXR100928.
- NAD + (S)-3-Hydroxyacyl-CoA ⇌ H+ + NADH + 3-Oxoacyl-CoA in the cytosol. (3S)-3-Hydroxyacyl-CoA:NAD+ oxidoreductase (EC 1.1.1.35), encoded by OCPOBL_18975. KEGG R01778; MetaNetX MNXR100551.
- Acetyl-CoA + Lauroyl-CoA ⇌ CoA + 3-Oxotetradecanoyl-CoA in the cytosol. Lauroyl-CoA:acetyl-CoA C-acyltransferase (EC 2.3.1.9, 2.3.1.16), encoded by OCPOBL_18985. KEGG R03858; MetaNetX MNXR95201.
- H+ + NADH + 3-Oxotetradecanoyl-CoA → NAD + (S)-3-Hydroxytetradecanoyl-CoA in the cytosol. (S)-3-Hydroxytetradecanoyl-CoA:NAD+ oxidoreductase (EC 1.1.1.35), encoded by OCPOBL_18975. KEGG R04739; MetaNetX MNXR100547.
- Acetyl-CoA + OPC6-CoA ⇌ CoA + 3-Oxo-OPC8-CoA in the cytosol. rxn07681 (EC 2.3.1.9, 2.3.1.16), encoded by OCPOBL_18985. KEGG R07891; MetaNetX MNXR111474.
- NAD + 3-Hydroxy-OPC8-CoA ⇌ H+ + NADH + 3-Oxo-OPC8-CoA in the cytosol. rxn07680 (EC 1.1.1.35), encoded by OCPOBL_18975. KEGG R07890; MetaNetX MNXR111473.
- Acetyl-CoA + OPC4-CoA ⇌ CoA + 3-Oxo-OPC6-CoA in the cytosol. rxn07685 (EC 2.3.1.9, 2.3.1.16), encoded by OCPOBL_18985. KEGG R07895; MetaNetX MNXR111478.
- NAD + 3-Hydroxy-OPC6-CoA ⇌ H+ + NADH + 3-Oxo-OPC6-CoA in the cytosol. rxn07684 (EC 1.1.1.35), encoded by OCPOBL_18975. KEGG R07894; MetaNetX MNXR111477.
- Acetyl-CoA + (+)-7-Isojasmonic acid CoA ⇌ CoA + 3-Oxo-OPC4-CoA in the cytosol. rxn07689 (EC 2.3.1.9, 2.3.1.16), encoded by OCPOBL_18985. KEGG R07899; MetaNetX MNXR111482.
- NAD + 3-Hydroxy-OPC4-CoA ⇌ H+ + NADH + 3-Oxo-OPC4-CoA in the cytosol. rxn07688 (EC 1.1.1.35), encoded by OCPOBL_18975. KEGG R07898; MetaNetX MNXR111481.
- Acetyl-CoA + (4Z,7Z,10Z,13Z,16Z,19Z)-Docosahexaenoyl-CoA ⇌ CoA + (6Z,9Z,12Z,15Z,18Z,21Z)-3-Oxotetracosahexa-6,9,12,15,18,21-enoyl-CoA in the cytosol. rxn07727 (EC 2.3.1.9, 2.3.1.16), encoded by OCPOBL_18985. KEGG R07937; MetaNetX MNXR111520.
- Acetyl-CoA + (4Z,7Z,10Z,13Z,16Z)-Docosapentaenoyl-CoA ⇌ CoA + (6Z,9Z,12Z,15Z,18Z)-3-Oxotetracosapenta-6,9,12,15,18-enoyl-CoA in the cytosol. rxn07743 (EC 2.3.1.9, 2.3.1.16), encoded by OCPOBL_18985. KEGG R07953; MetaNetX MNXR111536.
- CoA + 7-Methyl-3-oxo-6-octenoyl-CoA ⇌ Acetyl-CoA + 5-Methylhex-4-enoyl-CoA in the cytosol. 7-methyl-3-oxo-6-octenoyl-CoA:acetyl-CoA C-acyltransferase (EC 2.3.1.9, 2.3.1.16), encoded by OCPOBL_18985. KEGG R08091; MetaNetX MNXR111670.
- CoA + 5-Methyl-3-oxo-4-hexenoyl-CoA ⇌ H+ + Acetyl-CoA + Dimethylacryloyl-CoA in the cytosol. 3-methylcrotonyl-CoA:acetyl-CoA C-acyltransferase (EC 2.3.1.9, 2.3.1.16), encoded by OCPOBL_18985. KEGG R08095; MetaNetX MNXR111674.
- NAD + (S)-3-Hydroxybutyryl-CoA ⇌ H+ + NADH + Acetoacetyl-CoA in the cytosol. (S)-3-Hydroxybutanoyl-CoA:NAD+ oxidoreductase (EC 1.1.1.35), encoded by OCPOBL_18975. KEGG R01975; MetaNetX MNXR100541.
- H+ + NADH + Tiglyl-CoA → NAD + 2-Methylbutyryl-CoA in the cytosol. 2-methyl-branched-chain-acyl-CoA:NAD+ 2-oxidoreductase (EC 1.3.8.5, 1.3.1.52), encoded by OCPOBL_18970.
- NAD + 3alpha,7alpha,24-Trihydroxy-5beta-cholestanoyl-CoA ⇌ H+ + NADH + 3alpha,7alpha-Dihydroxy-5beta-24-oxocholestanoyl-CoA in the cytosol. 3alpha,7alpha,24-trihydroxy-5beta-cholestanoyl-CoA:NAD+ oxidoreductase (EC 1.1.1.35), encoded by OCPOBL_18975. KEGG R04810; MetaNetX MNXR109134.
- CoA + 3alpha,7alpha-Dihydroxy-5beta-24-oxocholestanoyl-CoA → Propionyl-CoA + Chenodeoxyglycocholoyl-CoA in the cytosol. acetyl-CoA C-acyltransferase, putative / 3-ketoacyl-CoA thiolase, putative (EC 2.3.1.9, 2.3.1.16), encoded by OCPOBL_18985.
- NAD + 3alpha,7alpha,12alpha,24-Tetrahydroxy-5beta-cholestanoyl-CoA ⇌ H+ + NADH + 3alpha,7alpha,12alpha-Trihydroxy-5beta-24-oxocholestanoyl-CoA in the cytosol. 3alpha,7alpha,12alpha,24-tetrahydroxy-5beta-cholestanoyl-CoA:NAD+ oxidoreductase (EC 1.1.1.35), encoded by OCPOBL_18975. KEGG R04812; MetaNetX MNXR109136.
- NAD + (24R,25R)-3alpha,7alpha,12alpha,24-Tetrahydroxy-5beta-cholestan-26- oyl-CoA ⇌ H+ + NADH + 3alpha,7alpha,12alpha-Trihydroxy-5beta-24-oxocholestanoyl-CoA in the cytosol. 3alpha,7alpha,12alpha,24-tetrahydroxy-5beta-cholestanoyl-CoA:NAD+ oxidoreductase (EC 1.1.1.35), encoded by OCPOBL_18975.
- NAD + (Hydroxymethylphenyl)succinyl-CoA ⇌ H+ + NADH + Benzoylsuccinyl-CoA in the cytosol. (3S)-3-Hydroxyacyl-CoA:NAD+ oxidoreductase (EC 1.1.1.35), encoded by OCPOBL_18975. KEGG R05575; MetaNetX MNXR109693.
- H+ + NADH + 3-Oxoadipyl-CoA → NAD + (3S)-3-Hydroxyadipyl-CoA in the cytosol. (S)-3-hydroxyacyl-CoA:NAD+ oxidoreductase (EC 1.1.1.35), encoded by OCPOBL_18975. KEGG R06941; MetaNetX MNXR100555.
- NAD + 3-Hydroxy-5-methylhex-4-enoyl-CoA ⇌ H+ + NADH + 5-Methyl-3-oxo-4-hexenoyl-CoA in the cytosol. 3-hydroxy-5-methylhex-4-enoyl-CoA:NAD+ oxidoreductase (EC 1.1.1.35), encoded by OCPOBL_18975. KEGG R08094; MetaNetX MNXR111673.
- NAD + (S)-3-Hydroxyoctadecanoyl-CoA → H+ + NADH + 3-Oxostearoyl-CoA in the cytosol. 3-hydroxyacyl-CoA dehydrogenase (3-oxooctadecanoyl-CoA) (EC 1.1.1.35), encoded by OCPOBL_18975.
- CoA + 3-Oxostearoyl-CoA → H+ + Acetyl-CoA + Palmitoyl-CoA in the cytosol. 3-ketoacyl-CoA thiolase (EC 2.3.1.9, 2.3.1.16), encoded by OCPOBL_18985.
- NAD + (2R)-3-hydroxy-2-methylpropanoate ⇌ H+ + NADH + (2S)-2-methyl-3-oxopropanoate in the cytosol. 3-Hydroxy-2-methylpropanoate:NAD+ oxidoreductase (EC 1.1.1.35), encoded by OCPOBL_18975.

Genes: OCPOBL_18985, OCPOBL_18975, OCPOBL_18970